# Streptomycin biosynthesis - Bifidobacterium longum subsp. infantis ATCC 15697 (Tokyo)
KEGG pathway blon00521
Organism: Bifidobacterium longum subsp. infantis ATCC 15697 (Tokyo) (Prokaryotes > Bacteria > Actinomycetota > Bifidobacterium)
Genes are placed on KEGG's reference pathway by orthology. The organism may not use every step.
Class: Metabolism > Biosynthesis of other secondary metabolites

Streptomycin is an aminocyclitol-aminoglycoside antibiotic produced by Streptomyces griseus. Streptomycin consists of aminocyclitol (streptidine), 6-deoxyhexose (streptose), and N-methyl-L-glucosamine moieties, which are formed by independent biosynthetic pathways. All of the moieties are derived from D-glucose. The streptidine moiety is synthesized via myo-inositol, which is then oxidized at C-1 and transaminated to give scyllo-inosamine. After phosphorylation, the compound is transamidinated by arginine. The same procedure is repeated at the C-3 position. The streptose moiety is made from D-glucose via a dTDP-glucose pathway. The exact biosynthetic route for the N-methyl-L-glucosamine moiety is unknown, though the biosynthetic gene cluster have been proposed.

Reactions
- dTDP-glucose => dTDP-4-oxo-6-deoxy-D-glucose. dTDP-glucose <=> dTDP-4-oxo-6-deoxy-D-glucose + H2O (R06513, EC 4.2.1.46). Catalysed by dTDP-glucose 4,6-dehydratase: BLIJ_2461.
- D-Glucose 1-phosphate <=> D-Glucose 6-phosphate (R08639, EC 5.4.2.2). Catalysed by phosphoglucomutase: BLIJ_2260.
- 1D-myo-Inositol 3-phosphate => myo-Inositol. 1D-myo-Inositol 3-phosphate + H2O <=> myo-Inositol + Orthophosphate (R01187, EC 3.1.3.25). Catalysed by myo-inositol-1(or 4)-monophosphatase: BLIJ_2203.
- D-Glucose => D-Glucose 6-phosphate. ATP + D-Glucose <=> ADP + D-Glucose 6-phosphate (R00299, EC 2.7.1.2). Catalysed by glucokinase: BLIJ_2472, BLIJ_0569, BLIJ_0895, BLIJ_0649.
